Vitamin B6 metabolism in Klebsiella aerogenes KCTC 2190
Subsystem of Enterobacter_aerogenes_KCTC_2190_SEED_model (auz107/DS_Lab), a genome-scale metabolic model of Klebsiella aerogenes KCTC 2190. It holds 12 reactions and 11 genes.
The model file names no subsystems; reactions are grouped by the subsystem or pathway that their identifiers have in BiGG, VMH, KEGG or MetaCyc, so a group may be only a fragment of its pathway.

1. ATP:pyridoxal 5'-phosphotransferase, EC 2.7.1.35
   Pyridoxal + ATP <-> Pyridoxal phosphate + ADP  (cytosol_0)
   Genes: kb|g.55.peg.2338 or kb|g.55.peg.4432

2. ATP:pyridoxal 5'-phosphotransferase, EC 2.7.1.35
   ATP + PM <-> Pyridoxamine phosphate + ADP  (cytosol_0)
   Genes: kb|g.55.peg.2338 or kb|g.55.peg.4432

3. Pyridoxamine-5'-phosphate:oxygen oxidoreductase (deaminating), EC 1.4.3.5
   H2O + Pyridoxamine phosphate + O2 -> Pyridoxal phosphate + NH3 + H2O2  (cytosol_0)
   Genes: kb|g.55.peg.2871

4. ATP:pyridoxal 5'-phosphotransferase, EC 2.7.1.35
   ATP + Pyridoxol <-> ADP + Pyridoxine phosphate  (cytosol_0)
   Genes: kb|g.55.peg.2338 or kb|g.55.peg.4432

5. Pyridoxine 5-phosphate:oxygen oxidoreductase (deaminating), EC 1.4.3.5
   O2 + Pyridoxine phosphate -> Pyridoxal phosphate + H2O2  (cytosol_0)
   Genes: kb|g.55.peg.2871

6. O-Phospho-4-hydroxy-L-threonine phospho-lyase (adding water), EC 4.2.3.1
   H2O + 4-(Phosphonooxy)-threonine -> 4-Hydroxy-L-threonine + H+ + Phosphate  (cytosol_0)
   Genes: kb|g.55.peg.1922

7. D-erythrose 4-phosphate:NAD+ oxidoreductase, EC 1.2.1.72
   D-Erythrose4-phosphate + H2O + NAD -> 2 H+ + NADH + 4-Phosphoerythronate  (cytosol_0)
   Genes: kb|g.55.peg.4351 or (kb|g.55.peg.3889 or kb|g.55.peg.3919)

8. 4-phospho-D-erythronate:NAD+ 2-oxidoreductase, EC 1.1.1.290
   NAD + 4-Phosphoerythronate <-> H+ + 2-Oxo-3-hydroxy-4-phosphobutanoate + NADH  (cytosol_0)
   Genes: kb|g.55.peg.4425

9. O-Phospho-4-hydroxy-L-threonine:2-oxoglutarate aminotransferase, EC 2.6.1.52
   4-(Phosphonooxy)-threonine + 2-Oxoglutarate <-> 2-Oxo-3-hydroxy-4-phosphobutanoate + L-Glutamate  (cytosol_0)
   Genes: kb|g.55.peg.2333

10. NAD-dependent threonine 4-phosphate dehydrogenase, EC 1.1.1.262
   NAD + 4-(Phosphonooxy)-threonine <-> H+ + 2-Amino-3-oxo-4-phosphonooxybutyrate + NADH  (cytosol_0)
   Genes: kb|g.55.peg.1009

11. rxn05116
   H+ + 2-Amino-3-oxo-4-phosphonooxybutyrate -> CO2 + 3-Amino-2-oxopropyl phosphate  (cytosol_0)
   Genes: unknown gene

12. pyridoxine 5'-phosphate synthase, EC 2.6.99.2
   1-deoxy-D-xylulose5-phosphate + 3-Amino-2-oxopropyl phosphate -> 2 H+ + 2 H2O + Phosphate + Pyridoxine phosphate  (cytosol_0)
   Genes: kb|g.55.peg.443

Genes: kb|g.55.peg.2338, kb|g.55.peg.4432, kb|g.55.peg.1922, kb|g.55.peg.2871, kb|g.55.peg.4351, kb|g.55.peg.3889, kb|g.55.peg.3919, kb|g.55.peg.2333, kb|g.55.peg.443, kb|g.55.peg.1009, kb|g.55.peg.4425